Cardiolipin Biosynthesis CL(10:0/16:1(11Z)/16:1(11Z)/24:1(11Z)) (SMP0004539, PW005337)

Organism: Saccharomyces cerevisiae
Category: Metabolite Pathway / Metabolic

Summary:
The biosynthesis of cardiolipin (CL) begins in the endoplasmic reticulum. Glycerone phosphate interacts with an NADPH resulting in the release of NADP and glycerol 3-phosphate. Glycerol 3-phosphate reacts with glycerol-3-phosphate O-acyltransferase resulting in the release of 1-acyl-sn-glycerol 3-phosphate (lysophosphatidic acid or LysoPA). The resulting compound reacts with an acyl-CoA via lysophosphatidate acyltransferase, resulting in the release of a phosphatidic acid (PA or 1,2-diacyl-sn-glycerol 3-phosphate). Phosphatidic acid is transported to the mitochondrial outer membrane. Once in, it gets transported into the mitochondrial inner membrane. The phosphatidic acid reacts with cytidine triphosphate through a phosphatidate cytidyltransferase resulting in the release of a CDP-diacylglycerol (CDP-DG). The resulting compound reacts with a glycerol 3-phosphate through a CDP-diacylglycerol-glycerol-3-phosphate 3-phosphatidyltransferase resulting in the release of cytidine monophosphate and phosphatidylglycerophosphate (PGP). PGP reacts with phosphatidylglycerophosphatase GEP4 resulting in the release of phosphatidylglycerol (PG). PG reacts with a CDP-DG through a cardiolipin synthase resulting in the release of CL and cytidine monophosphate. Cardiolipin remodelling begins with the removal of an acyl chain to form 1-monolysocardiolipin (1-MLCL) via the lipase Cld1p. This is followed by the enzyme Taz1p transferring an acyl chain from a phospholipid (e.g. phosphatidylcholine) to reform cardiolipin.

Proteins:
Glycerol-3-phosphate O-acyltransferase 2 (GPT2, P36148); Glycerol-3-phosphate O-acyltransferase 1 (SCT1, P32784); acyl-CoA:lyso-phospholipid acyltransferase (ALE1, Q08548); Probable 1-acyl-sn-glycerol-3-phosphate acyltransferase (SLC1, P33333); Lipase 4 (TGL4, P36165); Lysophosphatidic acid:oleoyl-CoA acyltransferase 1 (LOA1, Q06508); Lipase 5 (TGL5, Q12043); CDP-diacylglycerol--glycerol-3-phosphate 3-phosphatidyltransferase (PGS1, P25578); Phosphatidate cytidylyltransferase, mitochondrial (TAM41, P53230); Phosphatidylglycerophosphatase GEP4, mitochondrial (GEP4, P38812); Protein UPS1, mitochondrial (UPS1, Q05776); Mitochondrial distribution and morphology protein 34 (MDM34, P53083); Phosphatidate cytidylyltransferase (CDS1, P38221); Mitochondrial distribution and morphology protein 35 (MDM35, O60200); Maintenance of mitochondrial morphology protein 1 (MMM1, P41800); Mitochondrial distribution and morphology protein 10 (MDM10, P18409); Mitochondrial distribution and morphology protein 12 (MDM12, Q92328); Cardiolipin synthase (CMP-forming) (CRD1, Q07560); lipase Cldp1 (CENPK1137D_3078, N1P9W4); transacylase Taz1p (CENPK1137D_1833, N1NWI7)

Metabolites:
(2E)-Hexadecenoyl-CoA; 1-MLCL(0:0/16:0/16:0/16:0); 1-palmitoylglycerol 3-phosphate; 2-MLCL(16:0/16:0/16:0/0:0); CDP-DG(10:0/16:1(11Z)); CDP-DG(16:1(11Z)/24:1(11Z)); CL(10:0/16:1(11Z)/16:1(11Z)/24:1(11Z)); Coenzyme A; Cytidine monophosphate; Cytidine triphosphate; Glycerol 3-phosphate; Glycerone phosphate; Hydrogen Ion; NADP; NADPH; PA(10:0/16:1(11Z)); PG(16:0/16:0); PGP(16:0/16:0); Palmityl-CoA; Phosphate; Pyrophosphate; Water

Steps:
1. Hydrogen Ion + Glycerone phosphate + NADPH => NADP + Glycerol 3-phosphate
2. (2E)-Hexadecenoyl-CoA + Glycerol 3-phosphate => Coenzyme A + 1-palmitoylglycerol 3-phosphate; catalyst: Glycerol-3-phosphate O-acyltransferase (GPT2, SCT1)
3. Palmityl-CoA + 1-palmitoylglycerol 3-phosphate => Coenzyme A + PA(10:0/16:1(11Z)); catalyst: oleoyl-CoA: lysophosphatidate acyltransferase (LOA1, ALE1, TGL4, SLC1, TGL5)
4. Transport: PA(10:0/16:1(11Z)) [Endoplasmic Reticulum] => PA(10:0/16:1(11Z)) [Mitochondrial Outer Membrane]; transporter: ERMES COMPLEX (MMM1, MDM12, MDM10, MDM34)
5. Transport: PA(10:0/16:1(11Z)) [Mitochondrial Outer Membrane] => PA(10:0/16:1(11Z)) [Inner Membrane]; transporter: Ups1/Mdm35p heterodimer (UPS1, MDM35)
6. PA(10:0/16:1(11Z)) + Cytidine triphosphate + Hydrogen Ion => Pyrophosphate + CDP-DG(10:0/16:1(11Z)); catalyst: Phosphatidate cytidylyltransferase (CDS1, TAM41); EC 2.7.7.41
7. CDP-DG(10:0/16:1(11Z)) + Glycerol 3-phosphate => Cytidine monophosphate + PGP(16:0/16:0) + Hydrogen Ion; catalyst: CDP-diacylglycerol--glycerol-3-phosphate 3-phosphatidyltransferase (PGS1); EC 2.7.8.5
8. Water + PGP(16:0/16:0) => PG(16:0/16:0) + Phosphate; catalyst: Phosphatidylglycerophosphatase GEP4, mitochondrial (GEP4); EC 3.1.3.27
9. PG(16:0/16:0) + CDP-DG(16:1(11Z)/24:1(11Z)) => Cytidine monophosphate + Hydrogen Ion + CL(10:0/16:1(11Z)/16:1(11Z)/24:1(11Z)); catalyst: Cardiolipin synthase (CMP-forming) (CRD1); EC 2.7.8.41
10. CL(10:0/16:1(11Z)/16:1(11Z)/24:1(11Z)) => CL(10:0/16:1(11Z)/16:1(11Z)/24:1(11Z)) (the change is not specified)
11. CL(10:0/16:1(11Z)/16:1(11Z)/24:1(11Z)) => 1-MLCL(0:0/16:0/16:0/16:0); catalyst: lipase Cldp1 (CENPK1137D_3078)
12. 1-MLCL(0:0/16:0/16:0/16:0) => 2-MLCL(16:0/16:0/16:0/0:0)
13. 2-MLCL(16:0/16:0/16:0/0:0) => 2-MLCL(16:0/16:0/16:0/0:0) (the change is not specified)
14. 2-MLCL(16:0/16:0/16:0/0:0) => CL(10:0/16:1(11Z)/16:1(11Z)/24:1(11Z)); catalyst: transacylase Taz1p (CENPK1137D_1833)

References:
PMID 8196651, PMID 7961476, PMID 15210723, PMID 7476212, PMID 8789261, PMID 9169874, PMID 11544256, PMID 8196765, PMID 24374639, PMID 7608137, PMID 1332308, PMID 8972579, PMID 8203164